Pantothenate and CoA biosynthesis - Cobetia sp. UIB-001
KEGG pathway cobu00770
Organism: Cobetia sp. UIB-001 (Prokaryotes > Bacteria > other Gammaproteobacteria > Cobetia)
Projected from a reference pathway through KEGG orthologs, so not all of it need apply to this organism.
Only part of this genome's gene assignments is listed here.
Class: Metabolism > Metabolism of cofactors and vitamins

## Reactions
* Pantetheine 4'-phosphate <=> Dephospho-CoA. Dephospho-CoA + H2O <=> Pantetheine 4'-phosphate + AMP (R03036, EC 3.6.1.9). Catalysed by nucleoside triphosphate diphosphatase: mazG (HA399_04695).
* Pyruvate => (S)-2-Acetolactate. (S)-2-Acetolactate + CO2 <=> 2 Pyruvate (R00226, EC 2.2.1.6). Catalysed by acetolactate synthase I/III small subunit: ilvN (HA399_16170).
